Lysine degradation in Vibrio vulnificus YJ016
Subsystem of KBase model GCF_000009745.1, a genome-scale metabolic model of Vibrio vulnificus YJ016. It holds 4 reactions and 4 genes.
The model file names no subsystems; reactions are grouped by the subsystem or pathway that their identifiers have in BiGG, VMH, KEGG or MetaCyc, so a group may be only a fragment of its pathway.

- L-Lysine + H+ => CO2 + Cadaverine in the cytosol. L-lysine carboxy-lyase (cadaverine-forming) (EC 4.1.1.18), encoded by BJE04_RS11370. KEGG R00462.
- 2-Oxo-6-aminocaproate => H2O + H+ + delta1-Piperideine-2-carboxylate in the cytosol. 6-Amino-2-oxohexanoate cyclation, no gene assigned. KEGG R04175.
- L-Lysine <=> L-beta-Lysine in the cytosol. L-Lysine 2,3-aminomutase (EC 5.4.3.2), encoded by BJE04_RS15000. KEGG R00461.
- NADH + H+ + Crotonyl-CoA => NAD + Butyryl-CoA in the cytosol. Butanoyl-CoA:(acceptor) 2,3-oxidoreductase (EC 1.3.1.44, 1.3.8.1), encoded by BJE04_RS07160 or BJE04_RS12015. KEGG R01171.

Genes: BJE04_RS11370, BJE04_RS15000, BJE04_RS07160, BJE04_RS12015